Zeatin biosynthesis in Bacillus amyloliquefaciens IT-45
Subsystem of Path2Models BMID000000142558, a genome-scale metabolic model of Bacillus amyloliquefaciens IT-45. It holds 1 reaction and 1 gene.
The model assigns no subsystems; reactions are grouped by the KEGG pathway of their KEGG reaction, so a group may be only a fragment of its pathway. Arrows are two-way because the pipeline did not curate directions.

reaction | equation | compartment | EC | gene rule | PMID
MNXR59223_i: delta2-isopentenyl-diphosphate:tRNA isopentenyltransferase | Dimethylallyl diphosphate + polynucleotide <-> diphosphate(3-) + tRNA containing 6-isopentenyladenosine | intracellular | 2.5.1.75, 2.5.1.8 | KSO_010770 | -